iQY1018 (faepimnipa/GEMs_bacteria): Propanoate metabolism
Organism: an organism or community that the file does not name
12 reactions and 10 genes.
The model file names no subsystems; reactions are grouped by the subsystem or pathway that their identifiers have in BiGG, VMH, KEGG or MetaCyc, so a group may be only a fragment of its pathway.

1. 1-Aminocyclopropane-1-carboxylate (ACC) deaminase (rxn00738), EC 3.5.99.7, 4.1.99.4-
   H2O + 1-Aminocyclopropane-1-carboxylate <-> NH3 + 2-Oxobutyrate  (cytosol)
   Genes: PST_1815

2. rxn12823 (R00993)
   O2 + Phosphate + H+ + 2-Oxobutyrate -> CO2 + H2O2 + Propionyl phosphate  (cytosol)

3. acetyl-CoA:phosphate acetyltransferase (rxn00670), EC 2.3.1.8
   Phosphate + Propionyl-CoA <-> CoA + Propionyl phosphate  (cytosol)
   Genes: PST_0690 or PST_1126

4. ATP:acetate phosphotransferase (rxn00985), EC 2.7.2.1, 2.7.2.15
   ATP + Propionate <-> ADP + Propionyl phosphate  (cytosol)
   Genes: PST_1127 or PST_0689

5. (2S,3R)-3-Hydroxybutane-1,2,3-tricarboxylate hydro-lyase (rxn03061), EC 4.2.1.99
   Methylisocitrate <-> H2O + cis-2-Methylaconitate  (cytosol)
   Genes: PST_2046

6. 2-Hydroxybutane-1,2,3-tricarboxylate hydro-lyase (rxn03060), EC 4.2.1.79
   2-Methylcitrate <-> H2O + cis-2-Methylaconitate  (cytosol)
   Genes: PST_2036

7. Propinol adenylate:CoA ligase (AMP-forming) (rxn00675), EC 6.2.1.1, 6.2.1.17
   CoA + Propionyladenylate -> AMP + Propionyl-CoA + H+  (cytosol)
   Genes: PST_1723

8. 2-Methylcitrate oxaloacetate-lyase (rxn00679), EC 2.3.3.5
   CoA + H+ + 2-Methylcitrate <-> H2O + Oxaloacetate + Propionyl-CoA  (cytosol)
   Genes: PST_2035

9. Propanoate:CoA ligase (AMP-forming) (rxn00986), EC 6.2.1.1, 6.2.1.17
   PPi + Propionyladenylate -> ATP + Propionate  (cytosol)
   Genes: PST_1723

10. Propanoate:CoA ligase (ADP-forming) (rxn00669), EC 6.2.1.13
   ATP + CoA + Propionate -> ADP + Phosphate + Propionyl-CoA  (cytosol)
   Genes: PST_1723

11. (2S,3R)-3-Hydroxybutane-1,2,3-tricarboxylate pyruvate-lyase (rxn00289), EC 4.1.3.30
   Methylisocitrate <-> Pyruvate + Succinate  (cytosol)
   Genes: PST_2034

12. 2-Hydroxybutyrate:NAD+ oxidoreductase (rxn00741), EC 1.1.1.27
   NAD + 2-Hydroxybutyrate -> NADH + H+ + 2-Oxobutyrate  (cytosol)